Pathway: Nitrogen cycle - Corynebacterium ulcerans 809
KEGG pathway cuc01310
Organism: Corynebacterium ulcerans 809 (Prokaryotes > Bacteria > Actinomycetota > Corynebacterium)
The steps and any description are KEGG's general ones. This genome's genes are matched to them by orthology.
Class: Pathway map

This map is essentially the same as map00910 Nitrogen metabolism, but an emphasis here is how chemical compounds are transformed as a biogeochemical cycle and how different microorganisms are involved in specific transformation processes represented by KEGG module M numbers. They include: nitrogen fixation of converting atmospheric nitrogen to ammonia by diazotrophs, such as Rhizobium and Klebsiella, nitrification or oxidation of ammonia to nitrite and nitrate by denitrifying bacteria, such as Nitrosospira, denitrification or reduction of nitrate ultimately to molecular nitrogen by denitrifying bacteria, such as Pseudomonas, dissimilatory nitrate reduction from nitrate to ammonia by many bacteria including Enterobacteria, and annamox or anaerobic ammonium oxidation for conversion of nitrite and ammonium ion directly to molecular nitrogen by certain Planctomycetota. In the nitrogen cycle, eukaryotes are involved only in the energy-consuming assimilatory nitrate reduction. More details of organism groups responsible for each transformation step can be viewed from Taxonomy mapping.

Reactions
Nitrite => Ammonia. Ammonia + 2 H2O + 6 Ferricytochrome c <=> Nitrite + 6 Ferrocytochrome c + 6 H+ (R05712, EC 1.7.2.2). Catalysed by nitrite reductase (cytochrome c-552): CULC809_01927; cytochrome c nitrite reductase small subunit: CULC809_01928.
